Tyrosine metabolism in Dysgonomonas gadei ATCC BAA-286
Subsystem of 742766.3 (emmamglass/ProbioticsAndWomensHealth), a genome-scale metabolic model of Dysgonomonas gadei ATCC BAA-286. It holds 6 reactions and 9 genes.
The model file names no subsystems; reactions are grouped by the subsystem or pathway that their identifiers have in BiGG, VMH, KEGG or MetaCyc, so a group may be only a fragment of its pathway.
The model names genes by KEGG entries, such as hya:HY04AAS1_1631. These are probably homologs, not this organism's own genes.

reaction | equation | compartment | EC | gene rule | PMID
rxn38318_c: 3,4-Dihydroxyphenylglycolaldehyde Reductase | 3,4-Dihydroxymandelaldehyde + NADH + H+ ⇌ 3,4-Dihydroxyphenylethyleneglycol + NAD | cytosol | 1.1.1.1 | hya:HY04AAS1_1631 or reh:H16_B0517 or lfu:HR49_11570 | -
rxn00521_c: L-Tyrosine Phenol-Lyase (Deaminating; Pyruvate-Forming) | L-Tyrosine + H2O → Phenol + NH3 + Pyruvate | cytosol | 4.1.99.2 | psac:PSM36_1292 or toq:HCG51_14585 | -
rxn01494_c: 3,4-Dihydroxy-L-Phenylalanine:Oxygen 4,5-Oxidoreductase (Recyclizing) | L-Dopa + O2 → 4-(L-Alanin-3-yl)-2-hydroxy-cis,cis-muconate 6-semialdehyde + H+ | cytosol | 1.13.11.-, 1.13.11.29 | mtv:RVBD_0781 or dys:G7050_03150 | -
rxn00801_c: 3-Fumarylpyruvate Fumarylhydrolase | 3-Fumarylpyruvate + H2O → Pyruvate + H+ + Fumarate | cytosol | 3.7.1.-, 3.7.1.20, 3.7.1.5 | bhf:C3V43_14370 | -
rxn03055_c: 5-carboxymethyl-2-hydroxymuconic-semialdehyde:NAD+ oxidoreductase | 5-Carboxymethyl-2-hydroxymuconic semialdehyde + H2O + NAD ⇌ 5-Carboxymethyl-2-hydroxymuconate + NADH + 2 H+ | cytosol | 1.1.1.312, 1.2.1.45, 1.2.1.60 | malg:MALG_02288 | -
rxn03056_c: 5-Carboxymethyl-2-hydroxymuconic-semialdehyde:NADP+ oxidoreductase | H2O + NADP + 5-Carboxymethyl-2-hydroxymuconic semialdehyde ⇌ NADPH + 2 H+ + 5-Carboxymethyl-2-hydroxymuconate | cytosol | 1.1.1.312, 1.2.1.45 | malg:MALG_02288 | -

Genes: hya:HY04AAS1_1631, reh:H16_B0517, lfu:HR49_11570, psac:PSM36_1292, toq:HCG51_14585, mtv:RVBD_0781, dys:G7050_03150, bhf:C3V43_14370, malg:MALG_02288